A KEGG organism pathway
Organism: Streptococcus parauberis (Prokaryotes > Bacteria > Bacilli > Streptococcus)
Derived from the reference map by orthology, which does not show that the pathway is active here.

Reaction sequence 1:
1) Acetyl-[acyl-carrier protein] + Malonyl-[acyl-carrier protein] => Acetoacetyl-[acp]. Acetyl-[acyl-carrier protein] + Malonyl-[acyl-carrier protein] <=> Acetoacetyl-[acp] + CO2 + Acyl-carrier protein (R04355, EC 2.3.1.179). Catalysed by 3-oxoacyl-[acyl-carrier-protein] synthase II: fabF (STP_0209).
2) Acetoacetyl-[acp] => (3R)-3-Hydroxybutanoyl-[acyl-carrier protein]. (3R)-3-Hydroxybutanoyl-[acyl-carrier protein] + NADP+ <=> Acetoacetyl-[acp] + NADPH + H+ (R04533, EC 1.1.1.100). Catalysed by 3-oxoacyl-[acyl-carrier protein] reductase: STP_0208, fabG (STP_0287).
3) (3R)-3-Hydroxybutanoyl-[acyl-carrier protein] => But-2-enoyl-[acyl-carrier protein]. (3R)-3-Hydroxybutanoyl-[acyl-carrier protein] <=> But-2-enoyl-[acyl-carrier protein] + H2O (R04428, EC 4.2.1.59). Catalysed by 3-hydroxyacyl-[acyl-carrier-protein] dehydratase: fabZ (STP_0211).
4) But-2-enoyl-[acyl-carrier protein] => Butyryl-[acp]. Butyryl-[acp] + NAD+ <=> But-2-enoyl-[acyl-carrier protein] + NADH + H+ (R04429, EC 1.3.1.9). Catalysed by enoyl-[acyl-carrier protein] reductase II: fabK (STP_0206).
5) Butyryl-[acp] + Malonyl-[acyl-carrier protein] => 3-Oxohexanoyl-[acp]. Butyryl-[acp] + Malonyl-[acyl-carrier protein] <=> 3-Oxohexanoyl-[acp] + CO2 + Acyl-carrier protein (R04952, EC 2.3.1.179). Catalysed by 3-oxoacyl-[acyl-carrier-protein] synthase II: fabF.
6) 3-Oxohexanoyl-[acp] => (3R)-3-Hydroxyhexanoyl-[acyl-carrier protein]. (3R)-3-Hydroxyhexanoyl-[acyl-carrier protein] + NADP+ <=> 3-Oxohexanoyl-[acp] + NADPH + H+ (R04953, EC 1.1.1.100). Catalysed by 3-oxoacyl-[acyl-carrier protein] reductase: STP_0208, fabG.
7) (3R)-3-Hydroxyhexanoyl-[acyl-carrier protein] => trans-Hex-2-enoyl-[acp]. (3R)-3-Hydroxyhexanoyl-[acyl-carrier protein] <=> trans-Hex-2-enoyl-[acp] + H2O (R04954, EC 4.2.1.59). Catalysed by 3-hydroxyacyl-[acyl-carrier-protein] dehydratase: fabZ.
8) trans-Hex-2-enoyl-[acp] => Hexanoyl-[acp]. Hexanoyl-[acp] + NAD+ <=> trans-Hex-2-enoyl-[acp] + NADH + H+ (R04955, EC 1.3.1.9). Catalysed by enoyl-[acyl-carrier protein] reductase II: fabK.
9) Hexanoyl-[acp] + Malonyl-[acyl-carrier protein] => 3-Oxooctanoyl-[acp]. Hexanoyl-[acp] + Malonyl-[acyl-carrier protein] <=> 3-Oxooctanoyl-[acp] + CO2 + Acyl-carrier protein (R04957, EC 2.3.1.179). Catalysed by 3-oxoacyl-[acyl-carrier-protein] synthase II: fabF.
10) 3-Oxooctanoyl-[acp] => (3R)-3-Hydroxyoctanoyl-[acyl-carrier protein]. (3R)-3-Hydroxyoctanoyl-[acyl-carrier protein] + NADP+ <=> 3-Oxooctanoyl-[acp] + NADPH + H+ (R04536, EC 1.1.1.100). Catalysed by 3-oxoacyl-[acyl-carrier protein] reductase: STP_0208, fabG.
11) (3R)-3-Hydroxyoctanoyl-[acyl-carrier protein] => trans-Oct-2-enoyl-[acp]. (3R)-3-Hydroxyoctanoyl-[acyl-carrier protein] <=> trans-Oct-2-enoyl-[acp] + H2O (R04537, EC 4.2.1.59). Catalysed by 3-hydroxyacyl-[acyl-carrier-protein] dehydratase: fabZ.
12) trans-Oct-2-enoyl-[acp] => Octanoyl-[acp]. Octanoyl-[acp] + NAD+ <=> trans-Oct-2-enoyl-[acp] + NADH + H+ (R04958, EC 1.3.1.9). Catalysed by enoyl-[acyl-carrier protein] reductase II: fabK.
13) Octanoyl-[acp] + Malonyl-[acyl-carrier protein] => 3-Oxodecanoyl-[acp]. Octanoyl-[acp] + Malonyl-[acyl-carrier protein] <=> 3-Oxodecanoyl-[acp] + CO2 + Acyl-carrier protein (R04960, EC 2.3.1.179). Catalysed by 3-oxoacyl-[acyl-carrier-protein] synthase II: fabF.
14) 3-Oxodecanoyl-[acp] => (3R)-3-Hydroxydecanoyl-[acyl-carrier protein]. (3R)-3-Hydroxydecanoyl-[acyl-carrier protein] + NADP+ <=> 3-Oxodecanoyl-[acp] + NADPH (R04534, EC 1.1.1.100). Catalysed by 3-oxoacyl-[acyl-carrier protein] reductase: STP_0208, fabG.
15) (3R)-3-Hydroxydecanoyl-[acyl-carrier protein] => trans-Dec-2-enoyl-[acp]. (3R)-3-Hydroxydecanoyl-[acyl-carrier protein] <=> trans-Dec-2-enoyl-[acp] + H2O (R04535, EC 4.2.1.59). Catalysed by 3-hydroxyacyl-[acyl-carrier-protein] dehydratase: fabZ.
16) trans-Dec-2-enoyl-[acp] => Decanoyl-[acp]. Decanoyl-[acp] + NAD+ <=> trans-Dec-2-enoyl-[acp] + NADH + H+ (R04961, EC 1.3.1.9). Catalysed by enoyl-[acyl-carrier protein] reductase II: fabK.
17) Decanoyl-[acp] + Malonyl-[acyl-carrier protein] => 3-Oxododecanoyl-[acp]. Decanoyl-[acp] + Malonyl-[acyl-carrier protein] <=> 3-Oxododecanoyl-[acp] + CO2 + Acyl-carrier protein (R04963, EC 2.3.1.179). Catalysed by 3-oxoacyl-[acyl-carrier-protein] synthase II: fabF.
18) 3-Oxododecanoyl-[acp] => (3R)-3-Hydroxydodecanoyl-[acyl-carrier protein]. (3R)-3-Hydroxydodecanoyl-[acyl-carrier protein] + NADP+ <=> 3-Oxododecanoyl-[acp] + NADPH + H+ (R04964, EC 1.1.1.100). Catalysed by 3-oxoacyl-[acyl-carrier protein] reductase: STP_0208, fabG.
19) (3R)-3-Hydroxydodecanoyl-[acyl-carrier protein] => trans-Dodec-2-enoyl-[acp]. (3R)-3-Hydroxydodecanoyl-[acyl-carrier protein] <=> trans-Dodec-2-enoyl-[acp] + H2O (R04965, EC 4.2.1.59). Catalysed by 3-hydroxyacyl-[acyl-carrier-protein] dehydratase: fabZ.
20) trans-Dodec-2-enoyl-[acp] => Dodecanoyl-[acyl-carrier protein]. Dodecanoyl-[acyl-carrier protein] + NAD+ <=> trans-Dodec-2-enoyl-[acp] + NADH + H+ (R04724, EC 1.3.1.9). Catalysed by enoyl-[acyl-carrier protein] reductase II: fabK.
21) Dodecanoyl-[acyl-carrier protein] + Malonyl-[acyl-carrier protein] => 3-Oxotetradecanoyl-[acp]. Dodecanoyl-[acyl-carrier protein] + Malonyl-[acyl-carrier protein] <=> 3-Oxotetradecanoyl-[acp] + CO2 + Acyl-carrier protein (R04726, EC 2.3.1.179). Catalysed by 3-oxoacyl-[acyl-carrier-protein] synthase II: fabF.
22) 3-Oxotetradecanoyl-[acp] => (3R)-3-Hydroxytetradecanoyl-[acyl-carrier protein]. (3R)-3-Hydroxytetradecanoyl-[acyl-carrier protein] + NADP+ <=> 3-Oxotetradecanoyl-[acp] + NADPH + H+ (R04566, EC 1.1.1.100). Catalysed by 3-oxoacyl-[acyl-carrier protein] reductase: STP_0208, fabG.
23) (3R)-3-Hydroxytetradecanoyl-[acyl-carrier protein] => trans-Tetradec-2-enoyl-[acp]. (3R)-3-Hydroxytetradecanoyl-[acyl-carrier protein] <=> trans-Tetradec-2-enoyl-[acp] + H2O (R04568, EC 4.2.1.59). Catalysed by 3-hydroxyacyl-[acyl-carrier-protein] dehydratase: fabZ.
24) trans-Tetradec-2-enoyl-[acp] => Tetradecanoyl-[acp]. Tetradecanoyl-[acp] + NAD+ <=> trans-Tetradec-2-enoyl-[acp] + NADH + H+ (R04966, EC 1.3.1.9). Catalysed by enoyl-[acyl-carrier protein] reductase II: fabK.
25) Tetradecanoyl-[acp] + Malonyl-[acyl-carrier protein] => 3-Oxohexadecanoyl-[acp]. Tetradecanoyl-[acp] + Malonyl-[acyl-carrier protein] <=> 3-Oxohexadecanoyl-[acp] + CO2 + Acyl-carrier protein (R04968, EC 2.3.1.179). Catalysed by 3-oxoacyl-[acyl-carrier-protein] synthase II: fabF.
26) 3-Oxohexadecanoyl-[acp] => (3R)-3-Hydroxypalmitoyl-[acyl-carrier protein]. (3R)-3-Hydroxypalmitoyl-[acyl-carrier protein] + NADP+ <=> 3-Oxohexadecanoyl-[acp] + NADPH + H+ (R04543, EC 1.1.1.100). Catalysed by 3-oxoacyl-[acyl-carrier protein] reductase: STP_0208, fabG.
27) (3R)-3-Hydroxypalmitoyl-[acyl-carrier protein] => trans-Hexadec-2-enoyl-[acp]. (3R)-3-Hydroxypalmitoyl-[acyl-carrier protein] <=> trans-Hexadec-2-enoyl-[acp] + H2O (R04544, EC 4.2.1.59). Catalysed by 3-hydroxyacyl-[acyl-carrier-protein] dehydratase: fabZ.
28) trans-Hexadec-2-enoyl-[acp] => Hexadecanoyl-[acp]. Hexadecanoyl-[acp] + NAD+ <=> trans-Hexadec-2-enoyl-[acp] + NADH + H+ (R04969, EC 1.3.1.9). Catalysed by enoyl-[acyl-carrier protein] reductase II: fabK.

Reaction sequence 2 (genes listed for only part of it):
1) Acetyl-CoA => Malonyl-CoA. ATP + Acetyl-CoA + HCO3- <=> ADP + Orthophosphate + Malonyl-CoA (R00742, EC 6.4.1.2). Catalysed by acetyl-CoA carboxylase, biotin carboxylase subunit: STP_0212; acetyl-CoA carboxylase carboxyl transferase subunit alpha: accA (STP_0214); acetyl-CoA carboxylase carboxyl transferase subunit beta: accD (STP_0213); acetyl-CoA carboxylase biotin carboxyl carrier protein: fabE (STP_0210).
2) Malonyl-CoA => Malonyl-[acyl-carrier protein]. Malonyl-CoA + Acyl-carrier protein <=> CoA + Malonyl-[acyl-carrier protein] (R01626, EC 2.3.1.39). Catalysed by [acyl-carrier-protein] S-malonyltransferase: fabD (STP_0207).
3) From the substrate of step 1: Acetyl-CoA => Acetyl-[acyl-carrier protein]. Reaction R01624. No gene is listed for this step.
4) Acetyl-[acyl-carrier protein] + Malonyl-[acyl-carrier protein] => Acetoacetyl-[acp]. Reaction R04355 (fabF), as in step 1 of reaction sequence 1.
Alternative to steps 3-4: Acetyl-CoA + Malonyl-[acyl-carrier protein] => Acetoacetyl-[acp]. Acetyl-CoA + Malonyl-[acyl-carrier protein] <=> Acetoacetyl-[acp] + CoA + CO2 (R10707, EC 2.3.1.180). Catalysed by 3-oxoacyl-[acyl-carrier-protein] synthase III: fabH (STP_0204).

Further reactions:
(S)-3-Hydroxyhexadecanoyl-CoA <=> 3-Oxopalmitoyl-CoA. (S)-3-Hydroxyhexadecanoyl-CoA + NAD+ <=> 3-Oxopalmitoyl-CoA + NADH + H+ (R04737, EC 1.1.1.35). Catalysed by 3-hydroxyacyl-CoA dehydrogenase: STP_1025.
3-Oxopalmitoyl-CoA <=> Tetradecanoyl-CoA + Acetyl-CoA. Tetradecanoyl-CoA + Acetyl-CoA <=> CoA + 3-Oxopalmitoyl-CoA (R03991, EC 2.3.1.16). Catalysed by acetyl-CoA acyltransferase: fadA (STP_1024).
(S)-3-Hydroxytetradecanoyl-CoA <=> 3-Oxotetradecanoyl-CoA. (S)-3-Hydroxytetradecanoyl-CoA + NAD+ <=> 3-Oxotetradecanoyl-CoA + NADH (R04739, EC 1.1.1.35). Catalysed by 3-hydroxyacyl-CoA dehydrogenase: STP_1025.
3-Oxotetradecanoyl-CoA <=> Lauroyl-CoA + Acetyl-CoA. Lauroyl-CoA + Acetyl-CoA <=> CoA + 3-Oxotetradecanoyl-CoA (R03858, EC 2.3.1.16). Catalysed by acetyl-CoA acyltransferase: fadA.
(S)-3-Hydroxydodecanoyl-CoA <=> 3-Oxododecanoyl-CoA. (S)-3-Hydroxydodecanoyl-CoA + NAD+ <=> 3-Oxododecanoyl-CoA + NADH + H+ (R04741, EC 1.1.1.35). Catalysed by 3-hydroxyacyl-CoA dehydrogenase: STP_1025.
3-Oxododecanoyl-CoA <=> Decanoyl-CoA + Acetyl-CoA. Decanoyl-CoA + Acetyl-CoA <=> CoA + 3-Oxododecanoyl-CoA (R04742, EC 2.3.1.16). Catalysed by acetyl-CoA acyltransferase: fadA.
(S)-Hydroxydecanoyl-CoA <=> 3-Oxodecanoyl-CoA. (S)-Hydroxydecanoyl-CoA + NAD+ <=> 3-Oxodecanoyl-CoA + NADH + H+ (R04743, EC 1.1.1.35). Catalysed by 3-hydroxyacyl-CoA dehydrogenase: STP_1025.
3-Oxodecanoyl-CoA <=> Octanoyl-CoA + Acetyl-CoA. Octanoyl-CoA + Acetyl-CoA <=> CoA + 3-Oxodecanoyl-CoA (R03778, EC 2.3.1.16). Catalysed by acetyl-CoA acyltransferase: fadA.
(S)-3-Hydroxyoctanoyl-CoA <=> 3-Oxooctanoyl-CoA. (S)-3-Hydroxyoctanoyl-CoA + NAD+ <=> 3-Oxooctanoyl-CoA + NADH + H+ (R04745, EC 1.1.1.35). Catalysed by 3-hydroxyacyl-CoA dehydrogenase: STP_1025.
3-Oxooctanoyl-CoA <=> Hexanoyl-CoA + Acetyl-CoA. Hexanoyl-CoA + Acetyl-CoA <=> CoA + 3-Oxooctanoyl-CoA (R04747, EC 2.3.1.16). Catalysed by acetyl-CoA acyltransferase: fadA.
(S)-Hydroxyhexanoyl-CoA <=> 3-Oxohexanoyl-CoA. (S)-Hydroxyhexanoyl-CoA + NAD+ <=> 3-Oxohexanoyl-CoA + NADH + H+ (R04748, EC 1.1.1.35). Catalysed by 3-hydroxyacyl-CoA dehydrogenase: STP_1025.
3-Oxohexanoyl-CoA <=> Butanoyl-CoA + Acetyl-CoA. Acetyl-CoA + Butanoyl-CoA <=> CoA + 3-Oxohexanoyl-CoA (R01177, EC 2.3.1.16, 2.3.1.9). Catalysed by acetyl-CoA C-acetyltransferase: STP_0469, thlA (STP_1829); acetyl-CoA acyltransferase: fadA.
(S)-3-Hydroxybutanoyl-CoA <=> Acetoacetyl-CoA. (S)-3-Hydroxybutanoyl-CoA + NAD+ <=> Acetoacetyl-CoA + NADH + H+ (R01975, EC 1.1.1.35). Catalysed by 3-hydroxyacyl-CoA dehydrogenase: STP_1025.
Acetoacetyl-CoA <=> Acetyl-CoA. 2 Acetyl-CoA <=> CoA + Acetoacetyl-CoA (R00238, EC 2.3.1.16, 2.3.1.9). Catalysed by acetyl-CoA C-acetyltransferase: STP_0469, thlA; acetyl-CoA acyltransferase: fadA.
Hexadecanoic acid => Palmitoyl-CoA. ATP + Hexadecanoic acid + CoA <=> AMP + Palmitoyl-CoA + Diphosphate (R01280, EC 6.2.1.3). Catalysed by long-chain-fatty-acid---CoA ligase: STP_1028, STP_1827.
Hexadecanoyl-[acp] => 3-Oxostearoyl-[acp]. Hexadecanoyl-[acp] + Malonyl-[acyl-carrier protein] <=> 3-Oxostearoyl-[acp] + Acyl-carrier protein + CO2 (R07762, EC 2.3.1.179). Catalysed by 3-oxoacyl-[acyl-carrier-protein] synthase II: fabF.
3-Oxostearoyl-[acp] => (3R)-3-Hydroxyoctadecanoyl-[acyl-carrier protein]. 3-Oxostearoyl-[acp] + NADPH + H+ <=> (3R)-3-Hydroxyoctadecanoyl-[acyl-carrier protein] + NADP+ (R07763, EC 1.1.1.100). Catalysed by 3-oxoacyl-[acyl-carrier protein] reductase: STP_0208, fabG.
(3R)-3-Hydroxyoctadecanoyl-[acyl-carrier protein] => (2E)-Octadecenoyl-[acp]. (3R)-3-Hydroxyoctadecanoyl-[acyl-carrier protein] <=> (2E)-Octadecenoyl-[acp] + H2O (R07764, EC 2.3.1.-, 4.2.1.-). Catalysed by 3-hydroxyacyl-[acyl-carrier-protein] dehydratase: fabZ.
(2E)-Octadecenoyl-[acp] => Octadecanoyl-[acyl-carrier protein]. (2E)-Octadecenoyl-[acp] + NADH + H+ <=> Octadecanoyl-[acyl-carrier protein] + NAD+ (R07765, EC 1.3.1.9). Catalysed by enoyl-[acyl-carrier protein] reductase II: fabK.

Name of this pathway: Fatty acid metabolism - Streptococcus parauberis
KEGG pathway stk01212
Class: Pathway map

Modules complete in this genome:
beta-Oxidation, acyl-CoA synthesis (M00086)
Fatty acid biosynthesis, initiation (M00082)
Fatty acid biosynthesis, elongation (M00083)
